# Fructose Metabolism (SMP0441272)

Organism: Leptotrichia buccalis C-1013-b
Category: Metabolite Pathway / Metabolic
Propagated by homology from SMP0000930

## Description
Fructose metabolism begins with the transport of Beta-D-fructofuranose through a fructose PTS permease, resulting in a Beta-D-fructofuranose 1-phosphate. This compound is phosphorylated by an ATP driven 1-phosphofructokinase resulting in a fructose 1,6-biphosphate. This compound can either react with a fructose bisphosphate aldolase class 1 resulting in D-glyceraldehyde 3-phosphate and a dihydroxyacetone phosphate or through a fructose biphosphate aldolase class 2 resulting in a D-glyceraldehyde 3-phosphate. This compound can then either react in a reversible triosephosphate isomerase resulting in a dihydroxyacetone phosphate or react with a phosphate through a NAD dependent Glyceraldehyde 3-phosphate dehydrogenase resulting in a glyceric acid 1,3-biphosphate. This compound is desphosphorylated by a phosphoglycerate kinase resulting in a 3-phosphoglyceric acid.This compound in turn can either react with a 2,3-bisphosphoglycerate-independent phosphoglycerate mutase or a 2,3-bisphosphoglycerate-independent phosphoglycerate mutase resulting in a 2-phospho-D-glyceric acid. This compound interacts with an enolase resulting in a phosphoenolpyruvic acid and water. Phosphoenolpyruvic acid can react either through a AMP driven phosphoenoylpyruvate synthase or a ADP driven pyruvate kinase protein complex resulting in a pyruvic acid. Pyruvic acid reacts with CoA through a NAD driven pyruvate dehydrogenase complex resulting in a carbon dioxide and a Acetyl-CoA which gets incorporated into the TCA cycle pathway.